Nitrogen metabolism in an organism or community that the file does not name
Subsystem of bin16.mdl (vicru93/Community-scale-metabolic-modelling-in-AD), a genome-scale metabolic model of an organism or community that the file does not name. It holds 3 reactions.
The model file names no subsystems; reactions are grouped by the subsystem or pathway that their identifiers have in BiGG, VMH, KEGG or MetaCyc, so a group may be only a fragment of its pathway.

- 2 H+ + Carbamate -> CO2 + NH3 in the cytosol. carbamate hydro-lyase (EC 3.5.1.110, 4.2.1.104), no gene assigned.
- H2O + CO2 -> H+ + H2CO3 in the cytosol. carbonate hydro-lyase (carbon-dioxide-forming) (EC 4.2.1.1), no gene assigned.
- 2 H+ + Nitrite + 3 Ubiquinol-8 -> 2 H2O + NH3 + 3 Ubiquinone-8 in the cytosol. nitrite Reductase (Ubiquinole-8, periplasm), no gene assigned.